Organism: Bos taurus
Category: Metabolic

## Description
A triglyceride (TG, triacylglycerol, TAG, or triacylglyceride) is an ester derived from glycerol and three fatty acids. Triglycerides are the main constituents of body fat in humans and other animals, as well as vegetable fat. They are also present in the blood to enable the bidirectional transference of adipose fat and blood glucose from the liver, and are a major component of human skin oils (Wikipedia). De novo biosynthesis of triglycerides is also known as the phosphatidic acid pathway, and it is mainly associated with the liver and adipose tissue. All membrane-localized enzymes are coloured dark green in the image. First, dihydroxyacetone phosphate (or glycerone phosphate) from glycolysis is used by the cytosolic enzyme glycerol-3-phosphate dehydrogenase [NAD(+)] to synthesize sn-glycerol 3-phosphate. Second, the mitochondrial outer membrane enzyme glycerol-3-phosphate acyltransferase esterifies an acyl-group to the sn-1 position of sn-glycerol 3-phosphate to form 1-acyl-sn-glycerol 3-phosphate (lysophosphatidic acid or LPA). The next three steps are localized to the endoplasmic reticulum membrane. The enzyme 1-acyl-sn-glycerol-3-phosphate acyltransferase converts LPA into phosphatidic acid (1,2-diacyl-sn-glycerol 3-phosphate) by esterifying an acyl-group to the sn-2 position of the glycerol backbone. Next, magnesium-dependent phosphatidate phosphatase catalyzes the conversion of phosphatidic acid into diacylglycerol. Last, the enzyme diacylglycerol O-acyltransferase synthesizes triacylglycerol from diacylglycerol and a fatty acyl-CoA.

## Proteins
Glycerol-3-phosphate dehydrogenase [NAD(+)], cytoplasmic (GPD1, Q5EA88); Dihydroxyacetone phosphate acyltransferase (GNPAT, A4IF87); Lipin 1 (LPIN1, E1BPE8); Diacylglycerol O-acyltransferase 1 (DGAT1, Q8MK44); 1-acyl-sn-glycerol-3-phosphate acyltransferase alpha (AGPAT1, Q95JH2)

## Metabolites
Coenzyme A; DG(8:0/12:0/0:0); Dihydroxyacetone phosphate; Glycerol 3-phosphate; Hydrogen Ion; Isodocosanoyl-CoA; LPA(8:0/0:0); Lauroyl-CoA; NAD; NADH; Octanoyl-CoA; PA(8:0/12:0); Phosphate; TG(8:0/12:0/i-22:0); Water

## Steps
1. NADH + Dihydroxyacetone phosphate + Hydrogen Ion => NAD + Glycerol 3-phosphate; catalysed by Glycerol-3-phosphate dehydrogenase [NAD(+)], cytoplasmic (GPD1)
2. Octanoyl-CoA + Glycerol 3-phosphate => Coenzyme A + LPA(8:0/0:0); catalysed by Dihydroxyacetone phosphate acyltransferase (GNPAT)
3. Transport: LPA(8:0/0:0) [Mitochondrial Outer Membrane] => LPA(8:0/0:0) [Endoplasmic Reticulum Membrane]
4. LPA(8:0/0:0) + Lauroyl-CoA => Coenzyme A + PA(8:0/12:0); catalysed by 1-acyl-sn-glycerol-3-phosphate acyltransferase alpha (AGPAT1)
5. PA(8:0/12:0) + Water => DG(8:0/12:0/0:0) + Phosphate; catalysed by Lipin 1 (LPIN1)
6. DG(8:0/12:0/0:0) + Isodocosanoyl-CoA => Coenzyme A + TG(8:0/12:0/i-22:0); catalysed by Diacylglycerol O-acyltransferase 1 (DGAT1)

## Linked pathways
Glycolysis via Dihydroxyacetone phosphate

Pathway: De Novo Triacylglycerol Biosynthesis TG(8:0/12:0/i-22:0) (SMP0110081, PW111124)